Andres (Talon-Jost/SynCom): L-tyrosine biosynthesis III
Organism: an organism or community that the file does not name
3 reactions and 8 genes.

1. Chorismate pyruvatemutase, EC 5.4.99.5
   Chorismate -> Prephenate  (cytosol)
   Genes: gnl_DSMZ_unitig_0_quiver_consensus_3318913_3317789 or gnl_DSMZ_unitig_0_quiver_consensus_4908018_4909316 or gnl_DSMZ_unitig_0_quiver_consensus_4976810_4975719

2. L-arogenate:2-oxoglutarate aminotransferase, EC 2.6.1.57
   Oxaloacetate + Pretyrosine <-> L-Aspartate + Prephenate  (cytosol)
   Genes: gnl_DSMZ_unitig_0_quiver_consensus_1770582_1769404 or gnl_DSMZ_unitig_0_quiver_consensus_2192522_2191335 or gnl_DSMZ_unitig_0_quiver_consensus_2870166_2871335 or gnl_DSMZ_unitig_0_quiver_consensus_3909196_3908027

3. L-arogenate:2-oxoglutarate aminotransferase, EC 2.6.1.79
   2-Oxoglutarate + Pretyrosine <-> L-Glutamate + Prephenate  (cytosol)
   Genes: gnl_DSMZ_unitig_0_quiver_consensus_2870166_2871335 or gnl_DSMZ_unitig_0_quiver_consensus_3909196_3908027 or gnl_DSMZ_unitig_0_quiver_consensus_5785634_5786785